A KEGG organism pathway
Organism: Haemophilus influenzae PittEE (nontypeable) (Prokaryotes > Bacteria > other Gammaproteobacteria > Haemophilus)
Derived from the reference map by orthology, which does not show that the pathway is active here.

Reaction sequence 1 (genes listed for only part of it)
1. Tetrahydrofolate <=> 5,10-Methylenetetrahydrofolate. 5,10-Methylenetetrahydrofolate + Glycine + H2O <=> Tetrahydrofolate + L-Serine (R00945, EC 2.1.2.1). Catalysed by glycine hydroxymethyltransferase: CGSHiEE_07580.
2. 5,10-Methylenetetrahydrofolate <=> 5,10-Methenyltetrahydrofolate. 5,10-Methylenetetrahydrofolate + NADP+ <=> 5,10-Methenyltetrahydrofolate + NADPH (R01220, EC 1.5.1.5). Catalysed by methylenetetrahydrofolate dehydrogenase (NADP+) / methenyltetrahydrofolate cyclohydrolase: CGSHiEE_02020.
3. 5,10-Methenyltetrahydrofolate <=> 10-Formyltetrahydrofolate. 5,10-Methenyltetrahydrofolate + H2O <=> 10-Formyltetrahydrofolate + H+ (R01655, EC 3.5.4.9). Catalysed by methylenetetrahydrofolate dehydrogenase (NADP+) / methenyltetrahydrofolate cyclohydrolase: CGSHiEE_02020.
4. 10-Formyltetrahydrofolate <=> Tetrahydrofolate. Reaction R00943. No gene is listed for this step.

Further reactions
* 5,10-Methylenetetrahydrofolate <=> Dihydrofolate. dUMP + 5,10-Methylenetetrahydrofolate <=> Dihydrofolate + dTMP (R02101, EC 2.1.1.45). Catalysed by thymidylate synthase: CGSHiEE_07490.
* Dihydrofolate <=> Tetrahydrofolate. Tetrahydrofolate + NAD+ <=> Dihydrofolate + NADH + H+ (R00936, EC 1.5.1.3). Catalysed by dihydrofolate reductase: CGSHiEE_07515.
* Dihydrofolate <=> Tetrahydrofolate. Tetrahydrofolate + NADP+ <=> Dihydrofolate + NADPH + H+ (R00939, EC 1.5.1.3). Catalysed by dihydrofolate reductase: CGSHiEE_07515.
* 5,10-Methylenetetrahydrofolate => 5-Methyltetrahydrofolate. 5-Methyltetrahydrofolate + NAD+ <=> 5,10-Methylenetetrahydrofolate + NADH + H+ (R07168, EC 1.5.1.54). Catalysed by methylenetetrahydrofolate reductase (NADH): metF (CGSHiEE_04820).
* Folinic acid => 5,10-Methenyltetrahydrofolate. ATP + Folinic acid + H+ <=> ADP + Orthophosphate + 5,10-Methenyltetrahydrofolate (R02301, EC 6.3.3.2). Catalysed by 5-formyltetrahydrofolate cyclo-ligase: CGSHiEE_07750.
* 5,10-Methenyltetrahydrofolate => Tetrahydrofolate. 5'-Phosphoribosylglycinamide + 5,10-Methenyltetrahydrofolate + H2O <=> 5'-Phosphoribosyl-N-formylglycinamide + Tetrahydrofolate (R04326, EC 2.1.2.2). Catalysed by phosphoribosylglycinamide formyltransferase 1: purN (CGSHiEE_04720).
* 10-Formyltetrahydrofolate => Tetrahydrofolate. 10-Formyltetrahydrofolate + H2O <=> Formate + Tetrahydrofolate (R00944, EC 3.5.1.10). Catalysed by formyltetrahydrofolate deformylase: purU (CGSHiEE_05545).
* 10-Formyltetrahydrofolate => Tetrahydrofolate. L-Methionyl-tRNA + 10-Formyltetrahydrofolate <=> Tetrahydrofolate + N-Formylmethionyl-tRNA (R03940, EC 2.1.2.9). Catalysed by methionyl-tRNA formyltransferase: fmt (CGSHiEE_09115).
* 10-Formyltetrahydrofolate <=> Tetrahydrofolate. 10-Formyltetrahydrofolate + 5'-Phosphoribosylglycinamide <=> Tetrahydrofolate + 5'-Phosphoribosyl-N-formylglycinamide (R04325, EC 2.1.2.2). Catalysed by phosphoribosylglycinamide formyltransferase 1: purN.
* 10-Formyltetrahydrofolate <=> Tetrahydrofolate. 10-Formyltetrahydrofolate + 1-(5'-Phosphoribosyl)-5-amino-4-imidazolecarboxamide <=> Tetrahydrofolate + 1-(5'-Phosphoribosyl)-5-formamido-4-imidazolecarboxamide (R04560, EC 2.1.2.3). Catalysed by phosphoribosylaminoimidazolecarboxamide formyltransferase / IMP cyclohydrolase: CGSHiEE_07595.
* Folate => Tetrahydrofolate. Tetrahydrofolate + 2 NAD+ <=> Folate + 2 NADH + 2 H+ (R00937, EC 1.5.1.3). Catalysed by dihydrofolate reductase: CGSHiEE_07515.
* Folate => Tetrahydrofolate. Tetrahydrofolate + 2 NADP+ <=> Folate + 2 NADPH + 2 H+ (R00940, EC 1.5.1.3). Catalysed by dihydrofolate reductase: CGSHiEE_07515.
* Folate <=> Dihydrofolate. Dihydrofolate + NAD+ <=> Folate + NADH + H+ (R02235, EC 1.5.1.3). Catalysed by dihydrofolate reductase: CGSHiEE_07515.
* Folate <=> Dihydrofolate. Dihydrofolate + NADP+ <=> Folate + NADPH + H+ (R02236, EC 1.5.1.3). Catalysed by dihydrofolate reductase: CGSHiEE_07515.

The pathway described above: One carbon pool by folate - Haemophilus influenzae PittEE (nontypeable)
KEGG pathway hip00670
Class: Metabolism > Metabolism of cofactors and vitamins
